One subsystem of 682148.3 (emmamglass/Gardnerella_Pangenome), a genome-scale metabolic model of Gardnerella vaginalis 5-1: 4 reactions and 4 genes.
The model file names no subsystems; reactions are grouped by the subsystem or pathway that their identifiers have in BiGG, VMH, KEGG or MetaCyc, so a group may be only a fragment of its pathway.
The model names genes by KEGG entries, such as gva:HMPREF0424_0288. These are probably homologs, not this organism's own genes.

1. ATP:riboflavin 5'-phosphotransferase, EC 2.7.1.26
   Riboflavin + ATP ⇌ FMN + ADP  (cytosol)
   Genes: gva:HMPREF0424_0288 or sbr:SY1_23010

2. ATP:FMN adenylyltransferase, EC 2.7.7.2
   ATP + FMN → FAD + PPi  (cytosol)
   Genes: gva:HMPREF0424_0288 or sbr:SY1_23010

3. 5-amino-6-(5-phosphoribitylamino)uracil phosphatase, EC 3.1.3.-, 3.1.3.104
   5-Amino-6--5-phosphoribitylaminouracil + H2O → 4--1-D-Ribitylamino-5-aminouracil + Phosphate  (cytosol)
   Genes: palb:EJC50_16670 or clt:CM240_0372

4. FAD nucleotidohydrolase, EC 3.6.1.18, 3.6.1.9
   FAD + H2O → FMN + AMP + 2 H+  (cytosol)

Subsystem: Riboflavin metabolism